iECSP_1301 (pascalaldo/bigg_models_data): Inorganic Ion Transport and Metabolism
Organism: an organism or community that the file does not name
118 reactions and 72 genes.

1. silver transport out via proton antiport (AGt3)
   silver [cytosol] + H+ [extracellular space] → silver [extracellular space] + H+ [cytosol]
   Genes: ECSP_0624 and ECSP_0625 and ECSP_0626 and ECSP_0627

2. aerobactin reductase (ARBTNR1)
   2 Aerobactin + Flavin adenine dinucleotide reduced → Flavin adenine dinucleotide oxidized + 2 aerobactin minus Fe3 + 2 H+ + 2 Fe2+  (cytosol)

3. aerobactin secretion (to periplasm) (ARBTNtpp)
   H+ [periplasm] + aerobactin minus Fe3 [cytosol] → aerobactin minus Fe3 [periplasm] + H+ [cytosol]

4. iron (Fe+2) transport out via proton antiport (periplasm) (FE2t3pp)
   H+ [periplasm] + Fe2+ [cytosol] → H+ [cytosol] + Fe2+ [periplasm]
   Genes: ECSP_4977

5. iron (II) transport via ABC system (periplasm) (FE2abcpp)
   ATP [cytosol] + H2O [cytosol] + Fe2+ [periplasm] → ADP [cytosol] + H+ [cytosol] + Fe2+ [cytosol] + Phosphate [cytosol]
   Genes: ECSP_4359

6. iron (II) transport in via proton symport (periplasm) (FE2t2pp)
   H+ [periplasm] + Fe2+ [periplasm] → H+ [cytosol] + Fe2+ [cytosol]
   Genes: ECSP_3341

7. iron (+2) transport in via permease (no H+) (FE2tpp)
   Fe2+ [periplasm] → Fe2+ [cytosol]
   Genes: ECSP_4018

8. ferroxidase (FEROpp), EC 1.16.3.1
   4 H+ + O2 + 4 Fe2+ → 2 H2O + 4 Fe3+  (periplasm)
   Genes: ECSP_0124

9. iron (III) transport via ABC system (periplasm to cytoplasm) (FE3abcpp), EC 3.6.3.30
   ATP [cytosol] + H2O [cytosol] + Fe3+ [periplasm] → ADP [cytosol] + H+ [cytosol] + Fe3+ [cytosol] + Phosphate [cytosol]

10. aerobactin reductase (ARBTNR2)
   Reduced FMN + 2 Aerobactin → FMN + 2 aerobactin minus Fe3 + 2 H+ + 2 Fe2+  (cytosol)

11. aerobactin reductase (ARBTNR3)
   Reduced riboflavin + 2 Aerobactin → Riboflavin + 2 aerobactin minus Fe3 + 2 H+ + 2 Fe2+  (cytosol)

12. aerobactin Fe-loading reaction (spontaneous) (ARBTNexs)
   Fe3+ + aerobactin minus Fe3 → Aerobactin  (extracellular space)
   Genes: none (spontaneous)

13. calcium (Ca+2) transport out via proton antiport (periplasm) (CA2t3pp)
   H+ [periplasm] + Calcium [cytosol] → Calcium [periplasm] + H+ [cytosol]
   Genes: ECSP_1608

14. calcium / sodium antiporter (1:1) (CAt6pp)
   Sodium [periplasm] + Calcium [cytosol] ⇌ Calcium [periplasm] + Sodium [cytosol]
   Genes: ECSP_4171

15. chloride transport out via proton antiport (2:1) (periplasm) (CLt3_2pp)
   H+ [cytosol] + 2 Chloride [periplasm] → H+ [periplasm] + 2 Chloride [cytosol]
   Genes: ECSP_0156 or ECSP_2156

16. coprogen(Fe(III)) reductase (CPGNR1)
   2 coprogen + Flavin adenine dinucleotide reduced → Flavin adenine dinucleotide oxidized + 2 H+ + 2 coprogen unloaded (no Fe(III)) + 2 Fe2+  (cytosol)

17. coprogen unloaded secretion (CPGNUtpp)
   H+ [periplasm] + coprogen unloaded (no Fe(III)) [cytosol] → H+ [cytosol] + coprogen unloaded (no Fe(III)) [periplasm]

18. coprogen unloaded secretion (extracellular) (CPGNUtex)
   H+ [periplasm] + coprogen unloaded (no Fe(III)) [periplasm] → H+ [cytosol] + coprogen unloaded (no Fe(III)) [extracellular space]

19. coprogen Fe-loading reaction (spontaneaous) (CPGNexs)
   coprogen unloaded (no Fe(III)) + Fe3+ → coprogen  (extracellular space)
   Genes: none (spontaneous)

20. coprogen(Fe(III)) reductase (CPGNR2)
   Reduced FMN + 2 coprogen → FMN + 2 H+ + 2 Fe2+ + 2 coprogen unloaded (no Fe(III))  (cytosol)

21. coprogen(Fe(III)) reductase (CPGNR3)
   Reduced riboflavin + 2 coprogen → 2 coprogen unloaded (no Fe(III)) + Riboflavin + 2 H+ + 2 Fe2+  (cytosol)

22. Copper (Cu +1) ABC transporter (periplasm) (CU1abcpp), EC 3.6.3.54
   ATP [cytosol] + Cu+ [cytosol] + H2O [cytosol] → Cu+ [periplasm] + ADP [cytosol] + H+ [cytosol] + Phosphate [cytosol]
   Genes: ECSP_0551

23. Cuprous Oxidase (Cu+1) (CU1Opp), EC 1.16.3
   4 H+ + 4 Cu+ + O2 → 4 Cu2+ + 2 H2O  (periplasm)
   Genes: ECSP_0124

24. copper transport in via permease (no H+) (CU2tpp)
   Cu2+ [periplasm] → Cu2+ [cytosol]
   Genes: ECSP_4018

25. Copper (Cu+2) ABC transporter (periplasm) (CU2abcpp), EC 3.6.3, 3.6.3.4
   ATP [cytosol] + H2O [cytosol] + Cu2+ [cytosol] → ADP [cytosol] + H+ [cytosol] + Cu2+ [periplasm] + Phosphate [cytosol]
   Genes: ECSP_4425

26. Cyanide sulfurtransferase (periplasmic) (CYANSTpp), EC 2.8.1.1
   Hydrogen cyanide + Thiosulfate → H+ + Sulfite + Thiocyanate  (periplasm)
   Genes: ECSP_1833

27. FMNH2-dependent monooxygenase (FDMO), EC 1.14.14.5
   O2 + Reduced FMN + Isethionic acid → Glycolaldehyde + FMN + H2O + H+ + Sulfite  (cytosol)
   Genes: ECSP_1040

28. FMNH2-dependent monooxygenase (methanesulfonate) (FDMO2), EC 1.14.14.34, 1.14.14.5, 1.14.14.
   methanesulfonate + O2 + Reduced FMN → FMN + H2O + H+ + Formaldehyde + Sulfite  (cytosol)
   Genes: ECSP_1040

29. FMNH2-dependent monooxygenase (ethanesulfonate) (FDMO3)
   O2 + Reduced FMN + ethanesulfonate → Acetaldehyde + H2O + FMN + H+ + Sulfite  (cytosol)
   Genes: ECSP_1040

30. FMNH2-dependent monooxygenase (butanesulfonate) (FDMO4), EC 1.14.14.5
   O2 + butanesulfonate + Reduced FMN → FMN + H2O + H+ + Butanal + Sulfite  (cytosol)
   Genes: ECSP_1040

31. FMNH2-dependent monooxygenase (sulfoacetate) (FDMO6)
   O2 + sulfoacetate + Reduced FMN → FMN + Glyoxylate + H2O + H+ + Sulfite  (cytosol)
   Genes: ECSP_1040

32. ferric 2,3-dihydroxybenzoylserine transport via ABC system (periplasm) (FE3DHBZSabcpp)
   ATP [cytosol] + H2O [cytosol] + ferric 2,3-dihydroxybenzoylserine [periplasm] → ferric 2,3-dihydroxybenzoylserine [cytosol] + ADP [cytosol] + H+ [cytosol] + Phosphate [cytosol]
   Genes: ECSP_0646 and ECSP_0642 and ECSP_0644 and ECSP_0643

33. release of Fe(III) from ferric 2,3-dihydroxybenzoylserine (FE3DHBZR)
   ferric 2,3-dihydroxybenzoylserine → 2,3-dihydroxybenzoylserine + Fe3+  (cytosol)

34. ferric-dicitrate transport via ABC system (periplasm) (FE3HOXabcpp)
   ATP [cytosol] + H2O [cytosol] + Fe(III)hydroxamate [periplasm] → ADP [cytosol] + Fe(III)hydroxamate [cytosol] + H+ [cytosol] + Phosphate [cytosol]
   Genes: ECSP_0154 and ECSP_0152 and ECSP_0153

35. Fe(III)hydroxamate reductase (FE3HOXR1)
   2 Fe(III)hydroxamate + Flavin adenine dinucleotide reduced → Flavin adenine dinucleotide oxidized + 2 Fe(III)hydoxamate, unloaded + 2 H+ + 2 Fe2+  (cytosol)

36. Fe(III)hydroxamate unloaded secretion (FE3HOXUtex)
   H+ [periplasm] + Fe(III)hydoxamate, unloaded [cytosol] → H+ [cytosol] + Fe(III)hydoxamate, unloaded [periplasm]

37. Fe(III)hydroxamate unloaded secretion (extracellular) (FE3HOXUtpp)
   H+ [periplasm] + Fe(III)hydoxamate, unloaded [periplasm] → Fe(III)hydoxamate, unloaded [extracellular space] + H+ [cytosol]

38. Fe(III) hydroxamate Fe-loading reaction (spontaneaous) (FE3HOXexs)
   Fe(III)hydoxamate, unloaded + Fe3+ → Fe(III)hydroxamate  (extracellular space)
   Genes: none (spontaneous)

39. Fe(III)hydroxamate reductase (FE3HOXR2)
   2 Fe(III)hydroxamate + Reduced FMN → FMN + 2 H+ + 2 Fe(III)hydoxamate, unloaded + 2 Fe2+  (cytosol)

40. Fe(III)hydroxamate reductase (FE3HOXR3)
   Reduced riboflavin + 2 Fe(III)hydroxamate → Riboflavin + 2 H+ + 2 Fe(III)hydoxamate, unloaded + 2 Fe2+  (cytosol)

41. ferrichrome transport via ABC system (periplasm) (FECRMabcpp), EC 3.6.3.34
   ATP [cytosol] + H2O [cytosol] + Ferrichrome [periplasm] → ADP [cytosol] + H+ [cytosol] + Ferrichrome [cytosol] + Phosphate [cytosol]
   Genes: ECSP_0154 and ECSP_0152 and ECSP_0153

42. Ferrichrome reductase (FECRMR1)
   2 Ferrichrome + Flavin adenine dinucleotide reduced → Flavin adenine dinucleotide oxidized + 2 Ferrichrome minus Fe(III) + 2 H+ + 2 Fe2+  (cytosol)

43. ferrichrome (minus Fe) secretion (to periplasm) (FECRMUtpp)
   H+ [periplasm] + Ferrichrome minus Fe(III) [cytosol] → Ferrichrome minus Fe(III) [periplasm] + H+ [cytosol]

44. ferrichrome (minus Fe) secretion (to extracellular) (FECRMUtex)
   H+ [periplasm] + Ferrichrome minus Fe(III) [periplasm] → Ferrichrome minus Fe(III) [extracellular space] + H+ [cytosol]

45. ferrichrome Fe(III)-loading reaction (spontaneous) (FECRMexs)
   Ferrichrome minus Fe(III) + Fe3+ → Ferrichrome  (extracellular space)
   Genes: none (spontaneous)

46. Ferrichrome reductase (FECRMR2)
   Reduced FMN + 2 Ferrichrome → FMN + 2 Ferrichrome minus Fe(III) + 2 H+ + 2 Fe2+  (cytosol)

47. Ferrichrome reductase (FECRMR3)
   Reduced riboflavin + 2 Ferrichrome → Riboflavin + 2 Ferrichrome minus Fe(III) + 2 H+ + 2 Fe2+  (cytosol)

48. Fe-enterobactin transport via ABC system (periplasm) (FEENTERabcpp), EC 3.6.3.34
   ATP [cytosol] + H2O [cytosol] + Fe-enterobactin [periplasm] → ADP [cytosol] + Fe-enterobactin [cytosol] + H+ [cytosol] + Phosphate [cytosol]
   Genes: ECSP_0646 and ECSP_0642 and ECSP_0644 and ECSP_0643

49. Enterochelin Esterase (Fe containing) (ENTERES2)
   3 H2O + Fe-enterobactin → 3 2,3-dihydroxybenzoylserine + 3 H+ + Fe3+  (cytosol)
   Genes: ECSP_0638

50. Fe-enterobactin reduction (Fe(III)-unloading) (FEENTERR1)
   2 Fe-enterobactin + Flavin adenine dinucleotide reduced → 2 Enterochelin + Flavin adenine dinucleotide oxidized + 2 H+ + 2 Fe2+  (cytosol)

51. Enterochelin Esterase (ENTERES), EC 3.1.1
   Enterochelin + 3 H2O → 3 2,3-dihydroxybenzoylserine + 3 H+  (cytosol)
   Genes: ECSP_0638

52. Glycosyl transferase (ENTERGLCT1)
   UDPglucose + Enterochelin → UDP + Enterobactin monoglycosylated + H+  (cytosol)
   Genes: ECSP_1295

53. Glycosyl transferase (ENTERGLCT2)
   Enterobactin monoglycosylated + UDPglucose → UDP + Salmochelin-S4 + H+  (cytosol)
   Genes: ECSP_1295

54. enterobactin hydrolase (ENTERH)
   Enterochelin + H2O → 2-3-dihydroxybenzoylserine trimer  (cytosol)
   Genes: ECSP_0638

55. Fe-enterobactin reduction (Fe(III)-unloading) (FEENTERR2)
   Reduced FMN + 2 Fe-enterobactin → 2 Enterochelin + FMN + 2 H+ + 2 Fe2+  (cytosol)

56. Fe-enterobactin reduction (Fe(III)-unloading) (FEENTERR3)
   Reduced riboflavin + 2 Fe-enterobactin → 2 Enterochelin + Riboflavin + 2 H+ + 2 Fe2+  (cytosol)

57. enterochelin transport (secretion periplasm) (FEENTERtex)
   H+ [periplasm] + Enterochelin [periplasm] → H+ [cytosol] + Enterochelin [extracellular space]
   Genes: ECSP_4014

58. enterobactin Fe(III) binding (spontaneous) (FEENTERexs)
   Enterochelin + Fe3+ → Fe-enterobactin  (extracellular space)
   Genes: none (spontaneous)

59. ferroxamine transport via ABC system (periplasm) (FEOXAMabcpp)
   ATP [cytosol] + H2O [cytosol] + ferroxamine [periplasm] → ferroxamine [cytosol] + ADP [cytosol] + H+ [cytosol] + Phosphate [cytosol]
   Genes: ECSP_0154 and ECSP_0152 and ECSP_0153

60. ferroxamine reductase (FEOXAMR1)
   2 ferroxamine + Flavin adenine dinucleotide reduced → Flavin adenine dinucleotide oxidized + 2 H+ + 2 ferroxamine minus Fe(3) + 2 Fe2+  (cytosol)
   Genes: ECSP_5450

61. ferroxamine (minus Fe3) secretion (to periplasm) (FEOXAMUtpp)
   H+ [periplasm] + ferroxamine minus Fe(3) [cytosol] → H+ [cytosol] + ferroxamine minus Fe(3) [periplasm]

62. ferroxamine (minus Fe3) secretion (to extracellular) (FEOXAMUtex)
   H+ [periplasm] + ferroxamine minus Fe(3) [periplasm] → ferroxamine minus Fe(3) [extracellular space] + H+ [cytosol]

63. ferroxamine Fe3-loading reaction (spontaneous) (FEOXAMexs)
   Fe3+ + ferroxamine minus Fe(3) → ferroxamine  (extracellular space)
   Genes: none (spontaneous)

64. ferroxamine reductase (FEOXAMR2)
   2 ferroxamine + Reduced FMN → FMN + 2 H+ + 2 Fe2+ + 2 ferroxamine minus Fe(3)  (cytosol)
   Genes: ECSP_5450

65. ferroxamine reductase (FEOXAMR3)
   2 ferroxamine + Reduced riboflavin → Riboflavin + 2 H+ + 2 Fe2+ + 2 ferroxamine minus Fe(3)  (cytosol)
   Genes: ECSP_5450

66. Hydrogen sulfide oxidation (H2SO)
   Hydrogen sulfide + 2 O2 → Sulfate + 2 H+  (cytosol)

67. Mercury (Hg+2) ABC transporter (periplasm) (HG2abcpp)
   ATP [cytosol] + Hg2+ [cytosol] + H2O [cytosol] → ADP [cytosol] + Hg2+ [periplasm] + H+ [cytosol] + Phosphate [cytosol]
   Genes: ECSP_4425

68. mercury (Hg+2) transport out via proton antiport (periplasm) (HG2t3pp)
   H+ [periplasm] + Hg2+ [cytosol] → H+ [cytosol] + Hg2+ [periplasm]
   Genes: ECSP_4977

69. magnesium (Mg+2) transport in/out via proton antiport (periplasm) (MG2t3_2pp)
   magnesium [periplasm] + 2 H+ [cytosol] ⇌ 2 H+ [periplasm] + magnesium [cytosol]

70. magnesium (+2) transport in via diffusion (MG2tpp)
   magnesium [periplasm] → magnesium [cytosol]
   Genes: ECSP_4868

71. Magnesium (Mg+2) ABC transporter (ubtake, periplasm) (MG2uabcpp), EC 3.6.3.2
   magnesium [periplasm] + ATP [cytosol] + H2O [cytosol] → ADP [cytosol] + H+ [cytosol] + magnesium [cytosol] + Phosphate [cytosol]
   Genes: ECSP_5344

72. molybdate transport via ABC system (periplasm) (MOBDabcpp), EC 3.6.3.29
   ATP [cytosol] + H2O [cytosol] + Molybdate [periplasm] → ADP [cytosol] + H+ [cytosol] + Molybdate [cytosol] + Phosphate [cytosol]
   Genes: (ECSP_0816 and ECSP_0817 and ECSP_0818) or (ECSP_3369 and ECSP_3371 and ECSP_3370 and ECSP_4980) or (ECSP_3369 and ECSP_3372 and ECSP_3371 and ECSP_3370)

73. nitrious oxide transport (diffusion) (N2Otpp)
   Nitrous oxide [periplasm] ⇌ Nitrous oxide [cytosol]
   Genes: none (spontaneous)

74. sodium proton antiporter (H:NA is 1.5) (periplasm) (NAt3_1p5pp)
   3 H+ [periplasm] + 2 Sodium [cytosol] → 2 Sodium [periplasm] + 3 H+ [cytosol]
   Genes: ECSP_1583

75. sodium proton antiporter (H:NA is 2) (periplasm) (NAt3_2pp)
   2 H+ [periplasm] + Sodium [cytosol] → 2 H+ [cytosol] + Sodium [periplasm]
   Genes: ECSP_0017

76. sodium transport out via proton antiport (cytoplasm to periplasm) (NAt3pp)
   H+ [periplasm] + Sodium [cytosol] → Sodium [periplasm] + H+ [cytosol]
   Genes: ECSP_0942 or ECSP_1608

77. ammonia reversible transport (periplasm) (NH4tpp)
   Ammonium [periplasm] ⇌ Ammonium [cytosol]
   Genes: ECSP_0519 (can also be spontaneous)

78. NO transport (diffusion) (NOtpp)
   Nitric oxide [periplasm] ⇌ Nitric oxide [cytosol]
   Genes: none (spontaneous)

79. o2 transport via diffusion (periplasm) (O2tpp)
   O2 [periplasm] ⇌ O2 [cytosol]
   Genes: none (spontaneous)

80. phosphate reversible transport via symport (periplasm) (PIt2rpp)
   H+ [periplasm] + Phosphate [periplasm] ⇌ H+ [cytosol] + Phosphate [cytosol]
   Genes: ECSP_4473 or ECSP_3966

81. phosphate transport via ABC system (uptake, periplasm) (PIuabcpp), EC 3.6.3.27
   ATP [cytosol] + H2O [cytosol] + Phosphate [periplasm] → ADP [cytosol] + H+ [cytosol] + 2 Phosphate [cytosol]
   Genes: ECSP_4768 and ECSP_4767 and ECSP_4769 and ECSP_4770

82. selenate transport via proton symport (periplasm) (SELtpp)
   2 H+ [periplasm] + Selenate [periplasm] → Selenate [cytosol] + 2 H+ [cytosol]
   Genes: ECSP_3369 and ECSP_3372 and ECSP_3371 and ECSP_3370

83. selenite transport via proton symport (periplasm) (SLNTtpp)
   H+ [periplasm] + selenite [periplasm] → H+ [cytosol] + selenite [cytosol]
   Genes: ECSP_3369 and ECSP_3372 and ECSP_3371 and ECSP_3370

84. selenate glutathione reductase (SELGTHR)
   2 H+ + 4 Reduced glutathione + selenite → 3 H2O + Selenodiglutathione + Oxidized glutathione  (cytosol)

85. selenate glutathione reductase II (SELGTHR2)
   Selenodiglutathione + H+ + Nicotinamide adenine dinucleotide phosphate - reduced → Nicotinamide adenine dinucleotide phosphate + Glutathiolselenolate + Reduced glutathione  (cytosol)

86. selenate glutathione reductase III (SELGTHR3)
   Glutathiolselenolate + Nicotinamide adenine dinucleotide phosphate - reduced → Nicotinamide adenine dinucleotide phosphate + Selenide + Reduced glutathione  (cytosol)

87. arsenate reductase (ASR), EC 1.20.4.1
   arsenate + 2 Reduced glutathione → arsenite + H2O + Oxidized glutathione  (cytosol)
   Genes: ECSP_4483 and ECSP_1365

88. SO2 transport via diffusion (periplasm) (SO2tpp)
   sulfur dioxide [periplasm] ⇌ sulfur dioxide [cytosol]
   Genes: none (spontaneous)

89. sulfate transport in via proton symport (periplasm to cytoplasm) (SO4t2pp)
   H+ [periplasm] + Sulfate [periplasm] → Sulfate [cytosol] + H+ [cytosol]
   Genes: ECSP_1596

90. sulfate transport via ABC system (periplasm) (SULabcpp), EC 3.6.3.25
   H2O [cytosol] + Sulfate [periplasm] + ATP [cytosol] → ADP [cytosol] + Sulfate [cytosol] + H+ [cytosol] + Phosphate [cytosol]
   Genes: (ECSP_3369 and ECSP_3372 and ECSP_3371 and ECSP_3370) or (ECSP_0816 and ECSP_0817 and ECSP_0818) or (ECSP_3369 and ECSP_3371 and ECSP_3370 and ECSP_4980)

91. thiosulfate transport via ABC system (periplasm) (TSULabcpp), EC 3.6.3.25
   ATP [cytosol] + H2O [cytosol] + Thiosulfate [periplasm] → Thiosulfate [cytosol] + ADP [cytosol] + H+ [cytosol] + Phosphate [cytosol]
   Genes: (ECSP_3369 and ECSP_3372 and ECSP_3371 and ECSP_3370) or (ECSP_3369 and ECSP_3371 and ECSP_3370 and ECSP_4980)

92. tungstate transport via ABC system (periplasm) (TUNGSabcpp), EC 3.6.3.55
   ATP [cytosol] + tungstate [periplasm] + H2O [cytosol] → tungstate [cytosol] + ADP [cytosol] + H+ [cytosol] + Phosphate [cytosol]
   Genes: ECSP_0816 and ECSP_0817 and ECSP_0818

93. Enterobactin secretion (ENTERtex)
   H+ [periplasm] + Enterochelin [periplasm] → H+ [cytosol] + Enterochelin [extracellular space]
   Genes: ECSP_4014

94. Salmochelin S4 Fe III transport via ABC system periplasm (SALCHS4FEabcpp)
   ATP [cytosol] + Salmochelin-S4-Fe-III [periplasm] + H2O [cytosol] → ADP [cytosol] + H+ [cytosol] + Salmochelin-S4-Fe-III [cytosol] + Phosphate [cytosol]
   Genes: ECSP_0646 and ECSP_0642 and ECSP_0644 and ECSP_0643

95. Salmochelin S4 Fe III binding spontaneous (SALCHS4FEexs)
   Salmochelin-S4 + Fe3+ → Salmochelin-S4-Fe-III  (extracellular space)
   Genes: none (spontaneous)

96. Salmochelin s2 Fe III sequestration (SALCHS2FEexs)
   Salmochelin-S2 + Fe3+ → Salmochelin-S2-Fe-III  (extracellular space)
   Genes: none (spontaneous)

97. Salmochelin s2 Fe III transport via ABC system periplasm (SALCHS2FEabcpp)
   ATP [cytosol] + Salmochelin-S2-Fe-III [periplasm] + H2O [cytosol] → ADP [cytosol] + Salmochelin-S2-Fe-III [cytosol] + H+ [cytosol] + Phosphate [cytosol]
   Genes: ECSP_0646 and ECSP_0642 and ECSP_0644 and ECSP_0643

98. Cadmium (Cd+2) ABC transporter (periplasm) (CD2abcpp), EC 3.6.3.3, 3.6.3.46
   ATP [cytosol] + H2O [cytosol] + Cadmium [cytosol] → ADP [cytosol] + Cadmium [periplasm] + H+ [cytosol] + Phosphate [cytosol]
   Genes: ECSP_4425

99. cadmium (+2) transport in via permease (no H+) (CD2tpp)
   Cadmium [periplasm] → Cadmium [cytosol]
   Genes: ECSP_4018

100. cadmium (Cd+2) transport out via proton antiport (periplasm) (CD2t3pp)
   H+ [periplasm] + Cadmium [cytosol] → Cadmium [periplasm] + H+ [cytosol]
   Genes: ECSP_4977 or ECSP_0804

101. Cobalt (Co+2) ABC transporter (periplasm) (COBALT2abcpp)
   ATP [cytosol] + Co2+ [cytosol] + H2O [cytosol] → Co2+ [periplasm] + ADP [cytosol] + H+ [cytosol] + Phosphate [cytosol]
   Genes: ECSP_4425

102. cobalt transport in via permease (no H+) (COBALT2tpp)
   Co2+ [periplasm] → Co2+ [cytosol]
   Genes: ECSP_4018 or ECSP_4868

103. cobalt (Co+2) transport out via proton antiport (periplasm) (COBALT2t3pp)
   H+ [periplasm] + Co2+ [cytosol] → Co2+ [periplasm] + H+ [cytosol]
   Genes: ECSP_0804 or ECSP_4977

104. Potassium ABC transporter (periplasm) (Kabcpp), EC 3.6.3.10, 3.6.3.12
   ATP [cytosol] + H2O [cytosol] + potassium [periplasm] → ADP [cytosol] + potassium [cytosol] + H+ [cytosol] + Phosphate [cytosol]
   Genes: ECSP_0744 and ECSP_0743 and ECSP_0742

105. potassium transport out via proton antiport (periplasm) (Kt3pp)
   H+ [periplasm] + potassium [cytosol] → potassium [periplasm] + H+ [cytosol]
   Genes: ECSP_1608 or ECSP_0942 or ECSP_4308 or ECSP_0050

106. potassium transport in via proton symport (periplasm) (Kt2pp)
   H+ [periplasm] + potassium [periplasm] → potassium [cytosol] + H+ [cytosol]
   Genes: (ECSP_1816 and ECSP_4260 and ECSP_4902) or ECSP_1642 or ECSP_4797

107. manganese (Mn+2) transport out via proton antiport (periplasm) (MN2t3pp)
   H+ [periplasm] + Mn2+ [cytosol] → H+ [cytosol] + Mn2+ [periplasm]
   Genes: ECSP_4977 or ECSP_0804

108. manganese transport in via permease (no H+) (MN2tpp)
   Mn2+ [periplasm] → Mn2+ [cytosol]
   Genes: ECSP_4018

109. Nickle (Ni+2) ABC transporter (periplasm) (NI2abcpp), EC 3.6.3.24
   ATP [cytosol] + H2O [cytosol] + nickel [cytosol] → nickel [periplasm] + ADP [cytosol] + H+ [cytosol] + Phosphate [cytosol]
   Genes: ECSP_4425

110. nickel (+2) transport in via permease (no H+) (NI2tpp)
   nickel [periplasm] → nickel [cytosol]
   Genes: ECSP_4868

111. nickle (Ni+2) transport out via proton antiport (periplasm) (NI2t3pp)
   H+ [periplasm] + nickel [cytosol] → nickel [periplasm] + H+ [cytosol]
   Genes: ECSP_4977 or ECSP_0804

112. nickel transport via ABC system (uptake, periplasm) (NI2uabcpp), EC 3.6.3.24
   ATP [cytosol] + nickel [periplasm] + H2O [cytosol] → ADP [cytosol] + H+ [cytosol] + nickel [cytosol] + Phosphate [cytosol]
   Genes: (ECSP_4450 and ECSP_4451 and ECSP_4452 and ECSP_4453 and ECSP_4454) or ECSP_5344

113. nitrite transport in via proton symport, reversible (periplasm) (NO2t2rpp)
   H+ [periplasm] + Nitrite [periplasm] ⇌ H+ [cytosol] + Nitrite [cytosol]
   Genes: ECSP_4325 or ECSP_1616

114. nitrate transport in via nitrite antiport (periplasm) (NO3t7pp)
   Nitrate [periplasm] + Nitrite [cytosol] → Nitrite [periplasm] + Nitrate [cytosol]
   Genes: ECSP_1616

115. Zinc (Zn+2) ABC transporter, efflux (periplasm) (ZN2abcpp), EC 3.6.3.5
   ATP [cytosol] + H2O [cytosol] + Zinc [cytosol] → ADP [cytosol] + Zinc [periplasm] + H+ [cytosol] + Phosphate [cytosol]
   Genes: ECSP_4425

116. zinc transport in via permease (no H+) (ZN2tpp)
   Zinc [periplasm] → Zinc [cytosol]
   Genes: ECSP_4018

117. zinc (Zn+2) transport out via proton antiport (periplasm) (ZN2t3pp)
   H+ [periplasm] + Zinc [cytosol] → Zinc [periplasm] + H+ [cytosol]
   Genes: ECSP_4977 or ECSP_0804

118. zinc (Zn+2) transport via ABC system (periplasm) (ZNabcpp), EC 3.6.3.5
   ATP [cytosol] + H2O [cytosol] + Zinc [periplasm] → ADP [cytosol] + Zinc [cytosol] + H+ [cytosol] + Phosphate [cytosol]
   Genes: ECSP_2431 and ECSP_2433 and ECSP_2432